Generated by homology with MetaCyc database (JunGeng/Microbiota-D3): coenzyme A biosynthesis II (eukaryotic)
Organism: Turicibacter sanguinis
3 reactions and 3 genes.

1. phosphopantothenoylcysteine decarboxylase;4'-phosphopantothenoylcysteine decarboxylase (P-PANTOCYSDECARB-RXN), EC 4.1.1.36
   H+ + (R)-4'-phosphopantothenoyl-L-cysteine -> CO2 + 4'-phosphopantetheine  (system)
   Genes: WP_055275960.1
   Rhea 16794; KEGG R03269

2. 4'-phosphopantetheine adenylyltransferase;pantetheine-phosphate adenylyltransferase;4'-phosphopantotheine adenylyltransferase (PANTEPADENYLYLTRAN-RXN), EC 2.7.7.3
   ATP + 4'-phosphopantetheine + H+ -> 3'-dephospho-CoA + diphosphate  (system)
   Genes: WP_055274935.1
   Rhea 19802; KEGG R03035

3. dephospho-CoA kinase (DEPHOSPHOCOAKIN-RXN), EC 2.7.1.24
   ATP + 3'-dephospho-CoA -> ADP + coenzyme A + H+  (system)
   Genes: WP_055276432.1
   Rhea 18246; KEGG R00130